Cardiolipin Biosynthesis CL(i-12:0/17:0/i-18:0/a-25:0) (SMP0665291)

Organism: Rattus norvegicus
Category: Metabolite Pathway / Metabolic
Propagated by homology from SMP0224782

Description
Cardiolipin (CL) is an important component of the inner mitochondrial membrane where it constitutes about 20% of the total lipid composition. It is essential for the optimal function of numerous enzymes that are involved in mitochondrial energy metabolism (Wikipedia). Cardiolipin biosynthesis occurs mainly in the mitochondria, but there also exists an alternative synthesis route for CDP-diacylglycerol that takes place in the endoplasmic reticulum. This second route may supplement this pathway. All membrane-localized enzymes are coloured dark green in the image. First, dihydroxyacetone phosphate (or glycerone phosphate) from glycolysis is used by the cytosolic enzyme glycerol-3-phosphate dehydrogenase [NAD(+)] to synthesize sn-glycerol 3-phosphate. Second, the mitochondrial outer membrane enzyme glycerol-3-phosphate acyltransferase esterifies an acyl-group to the sn-1 position of sn-glycerol 3-phosphate to form 1-acyl-sn-glycerol 3-phosphate (lysophosphatidic acid or LPA). Third, the enzyme 1-acyl-sn-glycerol-3-phosphate acyltransferase converts LPA into phosphatidic acid (PA or 1,2-diacyl-sn-glycerol 3-phosphate) by esterifying an acyl-group to the sn-2 position of the glycerol backbone. PA is then transferred to the inner mitochondrial membrane to continue cardiolipin synthesis. Fourth, magnesium-dependent phosphatidate cytidylyltransferase catalyzes the conversion of PA into CDP-diacylglycerol. Fifth, CDP-diacylglycerol--glycerol-3-phosphate 3-phosphatidyltransferase synthesizes phosphatidylglycerophosphate (PGP). Sixth, phosphatidylglycerophosphatase and protein-tyrosine phosphatase dephosphorylates PGP to form phosphatidylglycerol (PG). Last, cardiolipin synthase catalyzes the synthesis of cardiolipin by transferring a phosphatidyl group from a second CDP-diacylglycerol to PG. It requires a divalent metal cation cofactor.

References
PMID 15057822, PMID 22673903, PMID 15489334, PMID 15632090